Lactobacillus gallinarum strain An115 (Tjmoutinho/Lactobacillus): Transport
Organism: Lactobacillus gallinarum
94 reactions and 63 genes.
The model file names no subsystems; reactions are grouped by the subsystem or pathway that their identifiers have in BiGG, VMH, KEGG or MetaCyc, so a group may be only a fragment of its pathway.

1. hydrogenase (ubiquinone-8: 2 protons) (rxn10118_c), EC 1.18.99.1
   2 H+ [cytosol] + H2 [cytosol] + Ubiquinone-8 [cytosol] -> 2 H+ [extracellular] + Ubiquinol-8 [cytosol]
   Genes: 52242_._7_._peg_._561

2. L-methionine R-oxide transport via ABC system (rxn05614_c)
   H2O [cytosol] + ATP [cytosol] + L-methionine R-oxide [extracellular] -> ADP [cytosol] + Phosphate [cytosol] + H+ [cytosol] + L-methionine R-oxide [cytosol]
   Genes: 52242_._7_._peg_._783 and 52242_._7_._peg_._785

3. Lead (Pb+2) ABC transporter (rxn10344_c)
   H2O [cytosol] + ATP [cytosol] + Pb [cytosol] -> ADP [cytosol] + Phosphate [cytosol] + H+ [cytosol] + Pb [extracellular]
   Genes: 52242_._7_._peg_._1612 or 52242_._7_._peg_._288 or 52242_._7_._peg_._301 or 52242_._7_._peg_._921

4. glycine transport in/out via proton symport (rxn05582_c), EC 2.A.3.1.-
   Glycine [extracellular] + H+ [extracellular] <-> Glycine [cytosol] + H+ [cytosol]
   Genes: 52242_._7_._peg_._1378 or 52242_._7_._peg_._2083

5. oligopeptide-transporting ATPase (rxn05542_c), EC 3.6.3.23, 3.A.1.5.-
   H2O [cytosol] + ATP [cytosol] + L-alanylglycine [extracellular] -> ADP [cytosol] + Phosphate [cytosol] + H+ [cytosol] + L-alanylglycine [cytosol]
   Genes: (52242_._7_._peg_._481 or 52242_._7_._peg_._643) or (52242_._7_._peg_._483 or 52242_._7_._peg_._641) or (52242_._7_._peg_._480 or 52242_._7_._peg_._642) or (52242_._7_._peg_._1073 or 52242_._7_._peg_._1074 or 52242_._7_._peg_._1150 or 52242_._7_._peg_._1781 or 52242_._7_._peg_._2135 or 52242_._7_._peg_._484 or 52242_._7_._peg_._485 or 52242_._7_._peg_._500 or 52242_._7_._peg_._501)

6. Dipeptide transport via ABC system (ala-thr) (rxn05545_c), EC 3.A.1.5.-
   H2O [cytosol] + ATP [cytosol] + ala-L-Thr-L [extracellular] -> ADP [cytosol] + Phosphate [cytosol] + H+ [cytosol] + ala-L-Thr-L [cytosol]
   Genes: (52242_._7_._peg_._481 or 52242_._7_._peg_._643) or (52242_._7_._peg_._483 or 52242_._7_._peg_._641) or (52242_._7_._peg_._480 or 52242_._7_._peg_._642) or (52242_._7_._peg_._1073 or 52242_._7_._peg_._1074 or 52242_._7_._peg_._1150 or 52242_._7_._peg_._1781 or 52242_._7_._peg_._2135 or 52242_._7_._peg_._484 or 52242_._7_._peg_._485 or 52242_._7_._peg_._500 or 52242_._7_._peg_._501)

7. Dipeptide transport via ABC system (ala-glu) (rxn05541_c), EC 3.A.1.5.-
   H2O [cytosol] + ATP [cytosol] + ala-L-glu-L [extracellular] -> ADP [cytosol] + Phosphate [cytosol] + H+ [cytosol] + ala-L-glu-L [cytosol]
   Genes: (52242_._7_._peg_._481 or 52242_._7_._peg_._643) or (52242_._7_._peg_._483 or 52242_._7_._peg_._641) or (52242_._7_._peg_._480 or 52242_._7_._peg_._642) or (52242_._7_._peg_._1073 or 52242_._7_._peg_._1074 or 52242_._7_._peg_._1150 or 52242_._7_._peg_._1781 or 52242_._7_._peg_._2135 or 52242_._7_._peg_._484 or 52242_._7_._peg_._485 or 52242_._7_._peg_._500 or 52242_._7_._peg_._501)

8. salicin transport via PEP:Pyr PTS (rxn05647_c)
   Phosphoenolpyruvate [cytosol] + Salicin [extracellular] <-> Pyruvate [cytosol] + Salicin-6P [cytosol]
   Genes: (52242_._7_._peg_._90 or 52242_._7_._peg_._91) and (52242_._7_._peg_._90 or 52242_._7_._peg_._91) and (52242_._7_._peg_._90 or 52242_._7_._peg_._91) and 52242_._7_._peg_._12

9. D-glucosamine transport via PEP:Pyr PTS (rxn05569_c)
   Phosphoenolpyruvate [cytosol] + GLUM [extracellular] <-> Pyruvate [cytosol] + D-Glucosamine phosphate [cytosol]
   Genes: 52242_._7_._peg_._12

10. D-fructose transport via PEP:Pyr PTS (rxn05560_c)
   Phosphoenolpyruvate [cytosol] + D-Fructose [extracellular] <-> Pyruvate [cytosol] + D-fructose-1-phosphate [cytosol]
   Genes: 52242_._7_._peg_._12 and 52242_._7_._peg_._2039 and 52242_._7_._peg_._2039 and 52242_._7_._peg_._2039

11. mannitol transport via PEP:Pyr PTS (rxn05617_c)
   Phosphoenolpyruvate [cytosol] + D-Mannitol [extracellular] <-> Pyruvate [cytosol] + D-mannitol-1-phosphate [cytosol]
   Genes: 52242_._7_._peg_._12

12. maltose transport via PEP:Pyr PTS (rxn05607_c)
   Phosphoenolpyruvate [cytosol] + Maltose [extracellular] <-> Pyruvate [cytosol] + maltose-6-phosphate [cytosol]
   Genes: 52242_._7_._peg_._12

13. sucrose transport via PEP:Pyr PTS (rxn05655_c)
   Phosphoenolpyruvate [cytosol] + Sucrose [extracellular] <-> Pyruvate [cytosol] + 6-Phosphosucrose [cytosol]
   Genes: 52242_._7_._peg_._12 and 52242_._7_._peg_._1542 and 52242_._7_._peg_._1542

14. Galactitol transport via PEP:Pyr PTS (rxn05567_c)
   Phosphoenolpyruvate [cytosol] + Dulcose [extracellular] <-> Pyruvate [cytosol] + Galactitol 1-phosphate [cytosol]
   Genes: 52242_._7_._peg_._12

15. N-Acetyl-D-glucosamine transport via PEP:Pyr PTS (rxn05485_c)
   Phosphoenolpyruvate [cytosol] + N-Acetyl-D-glucosamine [extracellular] <-> Pyruvate [cytosol] + N-Acetyl-D-glucosamine 6-phosphate [cytosol]
   Genes: 52242_._7_._peg_._12

16. arbutin transport via PEP:Pyr PTS (rxn05501_c)
   Phosphoenolpyruvate [cytosol] + Ursin [extracellular] <-> Pyruvate [cytosol] + Arbutin-6P [cytosol]
   Genes: (52242_._7_._peg_._90 or 52242_._7_._peg_._91) and (52242_._7_._peg_._90 or 52242_._7_._peg_._91) and (52242_._7_._peg_._90 or 52242_._7_._peg_._91) and 52242_._7_._peg_._12

17. D-sorbitol transport via PEP:Pyr PTS (rxn10184_c)
   Phosphoenolpyruvate [cytosol] + Sorbitol [extracellular] <-> Pyruvate [cytosol] + Sorbitol 6-phosphate [cytosol]
   Genes: 52242_._7_._peg_._12

18. D-mannose transport via PEP:Pyr PTS (rxn05610_c)
   Phosphoenolpyruvate [cytosol] + D-Mannose [extracellular] <-> Pyruvate [cytosol] + D-mannose-6-phosphate [cytosol]
   Genes: 52242_._7_._peg_._1763 or (52242_._7_._peg_._12 and 52242_._7_._peg_._1764 and 52242_._7_._peg_._1765 and 52242_._7_._peg_._1765)

19. D-glucose transport via PEP:Pyr PTS (rxn05226_c)
   D-Glucose [extracellular] + Phosphoenolpyruvate [cytosol] <-> Pyruvate [cytosol] + D-glucose-6-phosphate [cytosol]
   Genes: 52242_._7_._peg_._12

20. trehalose transport via PEP:Pyr PTS (rxn02005_c)
   Phosphoenolpyruvate [cytosol] + TRHL [extracellular] <-> Pyruvate [cytosol] + Trehalose 6-phosphate [cytosol]
   Genes: 52242_._7_._peg_._12

21. cellobiose transport via PEP:Pyr PTS (rxn05518_c)
   Phosphoenolpyruvate [cytosol] + CELB [extracellular] <-> Pyruvate [cytosol] + cellobiose 6-phoshate [cytosol]
   Genes: (52242_._7_._peg_._1237 or 52242_._7_._peg_._1827 or 52242_._7_._peg_._1833 or 52242_._7_._peg_._1834 or 52242_._7_._peg_._1835 or 52242_._7_._peg_._763 or 52242_._7_._peg_._768) or 52242_._7_._peg_._760

22. Cadmium-translocating P-type ATPase (rxn05516_c), EC 3.6.3.3, 3.6.3.46, 3.A.3.-.-
   H2O [cytosol] + ATP [cytosol] + Cd2+ [cytosol] -> ADP [cytosol] + Phosphate [cytosol] + H+ [cytosol] + Cd2+ [extracellular]
   Genes: 52242_._7_._peg_._1612 or 52242_._7_._peg_._288 or 52242_._7_._peg_._301 or 52242_._7_._peg_._921

23. ATP phosphohydrolase (glycerol-3-phosphate-importing) (rxn05158_c), EC 3.6.3.20, 7.6.2.j
   H2O [cytosol] + ATP [cytosol] + Glycerol-3-phosphate [extracellular] -> ADP [cytosol] + Phosphate [cytosol] + H+ [cytosol] + Glycerol-3-phosphate [cytosol]
   Genes: 52242_._7_._peg_._355 or 52242_._7_._peg_._353

24. H2Ot5 (rxn05319_c)
   H2O [cytosol] -> H2O [extracellular]

25. oligopeptide-transporting ATPase (rxn05539_c), EC 3.6.3.23, 3.A.1.5.-
   H2O [cytosol] + ATP [cytosol] + Cys-Gly [extracellular] -> ADP [cytosol] + Phosphate [cytosol] + H+ [cytosol] + Cys-Gly [cytosol]
   Genes: (52242_._7_._peg_._481 or 52242_._7_._peg_._643) or (52242_._7_._peg_._483 or 52242_._7_._peg_._641) or (52242_._7_._peg_._480 or 52242_._7_._peg_._642) or (52242_._7_._peg_._1073 or 52242_._7_._peg_._1074 or 52242_._7_._peg_._1150 or 52242_._7_._peg_._1781 or 52242_._7_._peg_._2135 or 52242_._7_._peg_._484 or 52242_._7_._peg_._485 or 52242_._7_._peg_._500 or 52242_._7_._peg_._501)

26. arginine/ornithine antiporter (rxn10131_c)
   L-Arginine [extracellular] + Ornithine [cytosol] <-> L-Arginine [cytosol] + Ornithine [extracellular]
   Genes: 52242_._7_._peg_._915

27. oligopeptide-transporting ATPase (rxn05535_c), EC 3.6.3.23, 3.A.1.5.-
   H2O [cytosol] + ATP [cytosol] + Gly-Met [extracellular] -> ADP [cytosol] + Phosphate [cytosol] + H+ [cytosol] + Gly-Met [cytosol]
   Genes: (52242_._7_._peg_._481 or 52242_._7_._peg_._643) or (52242_._7_._peg_._483 or 52242_._7_._peg_._641) or (52242_._7_._peg_._480 or 52242_._7_._peg_._642) or (52242_._7_._peg_._1073 or 52242_._7_._peg_._1074 or 52242_._7_._peg_._1150 or 52242_._7_._peg_._1781 or 52242_._7_._peg_._2135 or 52242_._7_._peg_._484 or 52242_._7_._peg_._485 or 52242_._7_._peg_._500 or 52242_._7_._peg_._501)

28. phosphate-transporting ATPase (rxn05145_c), EC 3.6.3.27, 3.A.1.7.-, 7.3.2.1
   H2O [cytosol] + ATP [cytosol] + Phosphate [extracellular] <-> ADP [cytosol] + 2 Phosphate [cytosol] + H+ [cytosol]
   Genes: (52242_._7_._peg_._1509 or 52242_._7_._peg_._1510) and 52242_._7_._peg_._1506 and 52242_._7_._peg_._1507 and 52242_._7_._peg_._1508

29. nonpolar-amino-acid-transporting ATPase (rxn05219_c), EC 3.6.3.22
   H2O [cytosol] + ATP [cytosol] + L-Methionine [extracellular] -> ADP [cytosol] + Phosphate [cytosol] + L-Methionine [cytosol] + H+ [cytosol]
   Genes: 52242_._7_._peg_._783 and 52242_._7_._peg_._785

30. cytochrome oxidase bo3 (ubiquinol-8: 2.5 protons) (rxn10113_c)
   0.5 O2 [cytosol] + 2.5 H+ [cytosol] + Ubiquinol-8 [cytosol] -> H2O [cytosol] + 2.5 H+ [extracellular] + Ubiquinone-8 [cytosol]
   Genes: 52242_._7_._peg_._561 and 52242_._7_._peg_._562

31. zinc transport via ABC system (rxn05150_c), EC 3.A.1.15.-, 7.2.2.s
   H2O [cytosol] + ATP [cytosol] + Zn2+ [extracellular] -> ADP [cytosol] + Phosphate [cytosol] + Zn2+ [cytosol] + H+ [cytosol]
   Genes: 52242_._7_._peg_._2042

32. oligopeptide-transporting ATPase (rxn05533_c), EC 3.6.3.23, 3.A.1.5.-
   H2O [cytosol] + ATP [cytosol] + ala-L-asp-L [extracellular] -> ADP [cytosol] + Phosphate [cytosol] + H+ [cytosol] + ala-L-asp-L [cytosol]
   Genes: (52242_._7_._peg_._481 or 52242_._7_._peg_._643) or (52242_._7_._peg_._483 or 52242_._7_._peg_._641) or (52242_._7_._peg_._480 or 52242_._7_._peg_._642) or (52242_._7_._peg_._1073 or 52242_._7_._peg_._1074 or 52242_._7_._peg_._1150 or 52242_._7_._peg_._1781 or 52242_._7_._peg_._2135 or 52242_._7_._peg_._484 or 52242_._7_._peg_._485 or 52242_._7_._peg_._500 or 52242_._7_._peg_._501)

33. Gly-Phe ABC transporters (rxn12850_c), EC 3.A.1.5.-
   H2O [cytosol] + ATP [cytosol] + Gly-Phe [extracellular] -> ADP [cytosol] + Phosphate [cytosol] + H+ [cytosol] + Gly-Phe [cytosol]
   Genes: (52242_._7_._peg_._481 or 52242_._7_._peg_._643) or (52242_._7_._peg_._483 or 52242_._7_._peg_._641) or (52242_._7_._peg_._480 or 52242_._7_._peg_._642) or (52242_._7_._peg_._1073 or 52242_._7_._peg_._1074 or 52242_._7_._peg_._1150 or 52242_._7_._peg_._1781 or 52242_._7_._peg_._2135 or 52242_._7_._peg_._484 or 52242_._7_._peg_._485 or 52242_._7_._peg_._500 or 52242_._7_._peg_._501)

34. D-serine transport via proton symport (rxn05649_c), EC 2.A.3.1.-
   H+ [extracellular] + D-Serine [extracellular] <-> H+ [cytosol] + D-Serine [cytosol]
   Genes: 52242_._7_._peg_._1378 or 52242_._7_._peg_._2083

35. 4-aminobutyrate/glutamate antiport (rxn10136_c)
   L-Glutamate [extracellular] + GABA [cytosol] <-> L-Glutamate [cytosol] + GABA [extracellular]
   Genes: 52242_._7_._peg_._1334

36. SERt2 (rxn05307_c), EC 2.A.42.-.-
   L-Serine [extracellular] + H+ [extracellular] <-> L-Serine [cytosol] + H+ [cytosol]
   Genes: 52242_._7_._peg_._1378 or 52242_._7_._peg_._2083

37. D-methionine transport via ABC system (rxn05183_c), EC 7.4.2.j
   H2O [cytosol] + ATP [cytosol] + D-Methionine [extracellular] -> ADP [cytosol] + Phosphate [cytosol] + H+ [cytosol] + D-Methionine [cytosol]
   Genes: 52242_._7_._peg_._783 and 52242_._7_._peg_._785

38. Gly-Cys ABC transporters (rxn12848_c), EC 3.A.1.5.-
   H2O [cytosol] + ATP [cytosol] + Gly-Cys [extracellular] -> ADP [cytosol] + Phosphate [cytosol] + H+ [cytosol] + Gly-Cys [cytosol]
   Genes: (52242_._7_._peg_._481 or 52242_._7_._peg_._643) or (52242_._7_._peg_._483 or 52242_._7_._peg_._641) or (52242_._7_._peg_._480 or 52242_._7_._peg_._642) or (52242_._7_._peg_._1073 or 52242_._7_._peg_._1074 or 52242_._7_._peg_._1150 or 52242_._7_._peg_._1781 or 52242_._7_._peg_._2135 or 52242_._7_._peg_._484 or 52242_._7_._peg_._485 or 52242_._7_._peg_._500 or 52242_._7_._peg_._501)

39. Xanthine ion-coupled transport (rxn05202_c), EC 2.A.40.-.-
   H+ [extracellular] + XAN [extracellular] <-> H+ [cytosol] + XAN [cytosol]
   Genes: 52242_._7_._peg_._1342

40. oligopeptide-transporting ATPase (rxn05547_c), EC 3.6.3.23, 3.A.1.5.-
   H2O [cytosol] + ATP [cytosol] + Gly-Gln [extracellular] -> ADP [cytosol] + Phosphate [cytosol] + H+ [cytosol] + Gly-Gln [cytosol]
   Genes: (52242_._7_._peg_._481 or 52242_._7_._peg_._643) or (52242_._7_._peg_._483 or 52242_._7_._peg_._641) or (52242_._7_._peg_._480 or 52242_._7_._peg_._642) or (52242_._7_._peg_._1073 or 52242_._7_._peg_._1074 or 52242_._7_._peg_._1150 or 52242_._7_._peg_._1781 or 52242_._7_._peg_._2135 or 52242_._7_._peg_._484 or 52242_._7_._peg_._485 or 52242_._7_._peg_._500 or 52242_._7_._peg_._501)

41. riboflavin transport in via proton symport (rxn05645_c)
   H+ [extracellular] + Riboflavin [extracellular] <-> H+ [cytosol] + Riboflavin [cytosol]
   Genes: 52242_._7_._peg_._1953

42. ATP phosphohydrolase (disaccharide-importing) (rxn05608_c), EC 3.6.3.18
   H2O [cytosol] + ATP [cytosol] + Amylotriose [extracellular] -> ADP [cytosol] + Phosphate [cytosol] + H+ [cytosol] + Amylotriose [cytosol]
   Genes: 52242_._7_._peg_._857

43. D-alanine transport via proton symport (rxn05494_c), EC 2.A.3.1.-
   H+ [extracellular] + D-Alanine [extracellular] <-> H+ [cytosol] + D-Alanine [cytosol]
   Genes: (52242_._7_._peg_._1378 or 52242_._7_._peg_._2083) or (52242_._7_._peg_._1378 or 52242_._7_._peg_._2083)

44. Maltose-ABC transport (rxn05170_c), EC 3.6.3.18, 3.6.3.19, 3.A.1.1.-
   H2O [cytosol] + ATP [cytosol] + Maltose [extracellular] -> ADP [cytosol] + Phosphate [cytosol] + H+ [cytosol] + Maltose [cytosol]
   Genes: 52242_._7_._peg_._857

45. Gly-Try ABC transporters (rxn12851_c), EC 3.A.1.5.-
   H2O [cytosol] + ATP [cytosol] + Gly-Tyr [extracellular] -> ADP [cytosol] + Phosphate [cytosol] + H+ [cytosol] + Gly-Tyr [cytosol]
   Genes: (52242_._7_._peg_._481 or 52242_._7_._peg_._643) or (52242_._7_._peg_._483 or 52242_._7_._peg_._641) or (52242_._7_._peg_._480 or 52242_._7_._peg_._642) or (52242_._7_._peg_._1073 or 52242_._7_._peg_._1074 or 52242_._7_._peg_._1150 or 52242_._7_._peg_._1781 or 52242_._7_._peg_._2135 or 52242_._7_._peg_._484 or 52242_._7_._peg_._485 or 52242_._7_._peg_._500 or 52242_._7_._peg_._501)

46. ATP phosphohydrolase (ferric-ion-transporting) (rxn05195_c), EC 3.6.3.30, 7.2.2.e
   H2O [cytosol] + ATP [cytosol] + fe3 [extracellular] -> ADP [cytosol] + Phosphate [cytosol] + H+ [cytosol] + fe3 [cytosol]

47. Proton sodium antiport (rxn05209_c)
   H+ [cytosol] + Na+ [extracellular] <-> H+ [extracellular] + Na+ [cytosol]
   Genes: 52242_._7_._peg_._2109 or 52242_._7_._peg_._2109

48. cobalt transport in/out via permease (no H+) (rxn10474_c)
   Co2+ [cytosol] <-> Co2+ [extracellular]
   Genes: 52242_._7_._peg_._350

49. L-methionine S-oxide transport via ABC system (rxn05613_c)
   H2O [cytosol] + ATP [cytosol] + L-Methionine S-oxide [extracellular] -> ADP [cytosol] + Phosphate [cytosol] + H+ [cytosol] + L-Methionine S-oxide [cytosol]
   Genes: 52242_._7_._peg_._783 and 52242_._7_._peg_._785

50. Mercury (Hg+2) ABC transporter (rxn10343_c)
   H2O [cytosol] + ATP [cytosol] + Hg2+ [cytosol] -> ADP [cytosol] + Phosphate [cytosol] + H+ [cytosol] + Hg2+ [extracellular]
   Genes: 52242_._7_._peg_._1612 or 52242_._7_._peg_._288 or 52242_._7_._peg_._301 or 52242_._7_._peg_._921

51. oligopeptide-transporting ATPase (rxn05544_c), EC 3.6.3.23, 3.A.1.5.-
   H2O [cytosol] + ATP [cytosol] + Ala-Leu [extracellular] -> ADP [cytosol] + Phosphate [cytosol] + H+ [cytosol] + Ala-Leu [cytosol]
   Genes: (52242_._7_._peg_._481 or 52242_._7_._peg_._643) or (52242_._7_._peg_._483 or 52242_._7_._peg_._641) or (52242_._7_._peg_._480 or 52242_._7_._peg_._642) or (52242_._7_._peg_._1073 or 52242_._7_._peg_._1074 or 52242_._7_._peg_._1150 or 52242_._7_._peg_._1781 or 52242_._7_._peg_._2135 or 52242_._7_._peg_._484 or 52242_._7_._peg_._485 or 52242_._7_._peg_._500 or 52242_._7_._peg_._501)

52. oligopeptide-transporting ATPase (rxn05537_c), EC 3.6.3.23
   H2O [cytosol] + ATP [cytosol] + gly-asp-L [extracellular] -> ADP [cytosol] + Phosphate [cytosol] + H+ [cytosol] + gly-asp-L [cytosol]
   Genes: (52242_._7_._peg_._481 or 52242_._7_._peg_._643) or (52242_._7_._peg_._483 or 52242_._7_._peg_._641) or (52242_._7_._peg_._480 or 52242_._7_._peg_._642) or (52242_._7_._peg_._1073 or 52242_._7_._peg_._1074 or 52242_._7_._peg_._1150 or 52242_._7_._peg_._1781 or 52242_._7_._peg_._2135 or 52242_._7_._peg_._484 or 52242_._7_._peg_._485 or 52242_._7_._peg_._500 or 52242_._7_._peg_._501)

53. cytochrome oxidase bd (menaquinol-8: 2 protons) (rxn10806_c)
   0.5 O2 [cytosol] + 2 H+ [cytosol] + Menaquinol 8 [cytosol] -> H2O [cytosol] + 2 H+ [extracellular] + Menaquinone 8 [cytosol]
   Genes: 52242_._7_._peg_._561 or 52242_._7_._peg_._562

54. Hypoxanthine ion-coupled transport (rxn05201_c)
   H+ [extracellular] + HYXN [extracellular] <-> H+ [cytosol] + HYXN [cytosol]
   Genes: 52242_._7_._peg_._2129 or 52242_._7_._peg_._2133

55. Dipeptide transport via ABC system (gly-pro-L) (rxn05538_c), EC 3.A.1.5.-
   H2O [cytosol] + ATP [cytosol] + gly-pro-L [extracellular] -> ADP [cytosol] + Phosphate [cytosol] + H+ [cytosol] + gly-pro-L [cytosol]
   Genes: (52242_._7_._peg_._481 or 52242_._7_._peg_._643) or (52242_._7_._peg_._483 or 52242_._7_._peg_._641) or (52242_._7_._peg_._480 or 52242_._7_._peg_._642) or (52242_._7_._peg_._1073 or 52242_._7_._peg_._1074 or 52242_._7_._peg_._1150 or 52242_._7_._peg_._1781 or 52242_._7_._peg_._2135 or 52242_._7_._peg_._484 or 52242_._7_._peg_._485 or 52242_._7_._peg_._500 or 52242_._7_._peg_._501)

56. maltohexaose transport via ABC system (rxn10174_c)
   H2O [cytosol] + ATP [cytosol] + Maltohexaose [extracellular] -> ADP [cytosol] + Phosphate [cytosol] + H+ [cytosol] + Maltohexaose [cytosol]
   Genes: 52242_._7_._peg_._857

57. Gly-Leu ABC transporters (rxn12849_c), EC 3.A.1.5.-
   H2O [cytosol] + ATP [cytosol] + Gly-Leu [extracellular] -> ADP [cytosol] + Phosphate [cytosol] + H+ [cytosol] + Gly-Leu [cytosol]
   Genes: (52242_._7_._peg_._481 or 52242_._7_._peg_._643) or (52242_._7_._peg_._483 or 52242_._7_._peg_._641) or (52242_._7_._peg_._480 or 52242_._7_._peg_._642) or (52242_._7_._peg_._1073 or 52242_._7_._peg_._1074 or 52242_._7_._peg_._1150 or 52242_._7_._peg_._1781 or 52242_._7_._peg_._2135 or 52242_._7_._peg_._484 or 52242_._7_._peg_._485 or 52242_._7_._peg_._500 or 52242_._7_._peg_._501)

58. O2 transport via diffusion (rxn05468_c)
   O2 [extracellular] <-> O2 [cytosol]

59. Dipeptide transport via ABC system (gly-glu) (rxn05534_c)
   H2O [cytosol] + ATP [cytosol] + gly-glu-L [extracellular] -> ADP [cytosol] + Phosphate [cytosol] + H+ [cytosol] + gly-glu-L [cytosol]
   Genes: (52242_._7_._peg_._481 or 52242_._7_._peg_._643) or (52242_._7_._peg_._483 or 52242_._7_._peg_._641) or (52242_._7_._peg_._480 or 52242_._7_._peg_._642) or (52242_._7_._peg_._1073 or 52242_._7_._peg_._1074 or 52242_._7_._peg_._1150 or 52242_._7_._peg_._1781 or 52242_._7_._peg_._2135 or 52242_._7_._peg_._484 or 52242_._7_._peg_._485 or 52242_._7_._peg_._500 or 52242_._7_._peg_._501)

60. oligopeptide-transporting ATPase (rxn05540_c), EC 3.6.3.23, 3.A.1.5.-
   H2O [cytosol] + ATP [cytosol] + Ala-Gln [extracellular] -> ADP [cytosol] + Phosphate [cytosol] + H+ [cytosol] + Ala-Gln [cytosol]
   Genes: (52242_._7_._peg_._481 or 52242_._7_._peg_._643) or (52242_._7_._peg_._483 or 52242_._7_._peg_._641) or (52242_._7_._peg_._480 or 52242_._7_._peg_._642) or (52242_._7_._peg_._1073 or 52242_._7_._peg_._1074 or 52242_._7_._peg_._1150 or 52242_._7_._peg_._1781 or 52242_._7_._peg_._2135 or 52242_._7_._peg_._484 or 52242_._7_._peg_._485 or 52242_._7_._peg_._500 or 52242_._7_._peg_._501)

61. Uracil permease (rxn05197_c), EC 2.A.40.-.-
   H+ [extracellular] + Uracil [extracellular] <-> H+ [cytosol] + Uracil [cytosol]
   Genes: 52242_._7_._peg_._1183

62. ATP phosphohydrolase (polar-amino-acid-importing) (rxn05155_c), EC 3.6.3.21, 7.4.2.1
   H2O [cytosol] + ATP [cytosol] + L-Glutamine [extracellular] -> ADP [cytosol] + Phosphate [cytosol] + L-Glutamine [cytosol] + H+ [cytosol]
   Genes: 52242_._7_._peg_._1200

63. Dipeptide transport via ABC system (met-ala) (rxn05536_c), EC 3.A.1.5.-
   H2O [cytosol] + ATP [cytosol] + met-L-ala-L [extracellular] -> ADP [cytosol] + Phosphate [cytosol] + H+ [cytosol] + met-L-ala-L [cytosol]
   Genes: (52242_._7_._peg_._481 or 52242_._7_._peg_._643) or (52242_._7_._peg_._483 or 52242_._7_._peg_._641) or (52242_._7_._peg_._480 or 52242_._7_._peg_._642) or (52242_._7_._peg_._1073 or 52242_._7_._peg_._1074 or 52242_._7_._peg_._1150 or 52242_._7_._peg_._1781 or 52242_._7_._peg_._2135 or 52242_._7_._peg_._484 or 52242_._7_._peg_._485 or 52242_._7_._peg_._500 or 52242_._7_._peg_._501)

64. Dipeptide transport via ABC system (gly-asn) (rxn05546_c), EC 3.A.1.5.-
   H2O [cytosol] + ATP [cytosol] + gly-asn-L [extracellular] -> ADP [cytosol] + Phosphate [cytosol] + H+ [cytosol] + gly-asn-L [cytosol]
   Genes: (52242_._7_._peg_._481 or 52242_._7_._peg_._643) or (52242_._7_._peg_._483 or 52242_._7_._peg_._641) or (52242_._7_._peg_._480 or 52242_._7_._peg_._642) or (52242_._7_._peg_._1073 or 52242_._7_._peg_._1074 or 52242_._7_._peg_._1150 or 52242_._7_._peg_._1781 or 52242_._7_._peg_._2135 or 52242_._7_._peg_._484 or 52242_._7_._peg_._485 or 52242_._7_._peg_._500 or 52242_._7_._peg_._501)

65. Potassium uptake (rxn05206_c), EC 1.A.1.-.-
   K+ [extracellular] <-> K+ [cytosol]
   Genes: 52242_._7_._peg_._1568

66. oligopeptide-transporting ATPase (rxn05543_c), EC 3.6.3.23, 3.A.1.5.-
   H2O [cytosol] + ATP [cytosol] + Ala-His [extracellular] -> ADP [cytosol] + Phosphate [cytosol] + H+ [cytosol] + Ala-His [cytosol]
   Genes: (52242_._7_._peg_._481 or 52242_._7_._peg_._643) or (52242_._7_._peg_._483 or 52242_._7_._peg_._641) or (52242_._7_._peg_._480 or 52242_._7_._peg_._642) or (52242_._7_._peg_._1073 or 52242_._7_._peg_._1074 or 52242_._7_._peg_._1150 or 52242_._7_._peg_._1781 or 52242_._7_._peg_._2135 or 52242_._7_._peg_._484 or 52242_._7_._peg_._485 or 52242_._7_._peg_._500 or 52242_._7_._peg_._501)

67. thiamine transport via ABC system (rxn05177_c), EC 7.6.2.p
   H2O [cytosol] + ATP [cytosol] + Thiamin [extracellular] -> ADP [cytosol] + Phosphate [cytosol] + H+ [cytosol] + Thiamin [cytosol]
   Genes: 52242_._7_._peg_._897 and 52242_._7_._peg_._898

68. CO2 transporter via diffusion (rxn05467_c)
   CO2 [extracellular] <-> CO2 [cytosol]

69. CoA transporter (rxn10832_c)
   CoA [extracellular] -> CoA [cytosol]

70. Branched chain amino acid:H+ symporter (Isoleucine) (rxn05244_c)
   H+ [extracellular] + L-Isoleucine [extracellular] -> H+ [cytosol] + L-Isoleucine [cytosol]

71. ADNt2r (rxn05318_c)
   H+ [extracellular] + Adenosine [extracellular] -> H+ [cytosol] + Adenosine [cytosol]

72. Guanosine ion-coupled transport (rxn05204_c)
   H+ [extracellular] + Guanosine [extracellular] -> H+ [cytosol] + Guanosine [cytosol]

73. M-diaminopimelic acid ABC transport (rxn10145_c), EC 7.4.2.-
   H2O [cytosol] + ATP [cytosol] + meso-2,6-Diaminopimelate [extracellular] -> ADP [cytosol] + Phosphate [cytosol] + H+ [cytosol] + meso-2,6-Diaminopimelate [cytosol]

74. Menaquinone transport (rxn12664_c)
   Menaquinone 7 [extracellular] -> Menaquinone 7 [cytosol]

75. Cobinamide transport via ABC system (rxn10449_c), EC 7.6.2.g
   H2O [cytosol] + ATP [cytosol] + Cobinamide [extracellular] -> ADP [cytosol] + Phosphate [cytosol] + H+ [cytosol] + Cobinamide [cytosol]

76. Octadecanoate transport via proton symport (rxn10161_c)
   H+ [extracellular] + ocdca [extracellular] -> H+ [cytosol] + ocdca [cytosol]

77. manganese transport in via proton symport (rxn05618_c), EC 2.A.55.-.-
   Mn2+ [extracellular] + H+ [extracellular] -> Mn2+ [cytosol] + H+ [cytosol]

78. folate transport via proton simport (rxn05255_c)
   H+ [extracellular] + Folate [extracellular] -> H+ [cytosol] + Folate [cytosol]

79. sulfate transport in via proton symport (rxn05651_c), EC 2.A.53.-.-
   Sulfate [extracellular] + H+ [extracellular] -> Sulfate [cytosol] + H+ [cytosol]

80. spermidine transport via ABC system (rxn05175_c), EC 3.6.3.31
   H2O [cytosol] + ATP [cytosol] + Spermidine [extracellular] -> ADP [cytosol] + Phosphate [cytosol] + H+ [cytosol] + Spermidine [cytosol]

81. L-tryptophan transport in via proton symport (rxn05663_c), EC 2.A.3.1.-
   L-Tryptophan [extracellular] + H+ [extracellular] -> L-Tryptophan [cytosol] + H+ [cytosol]

82. ARGt2 (rxn05303_c)
   L-Arginine [extracellular] + H+ [extracellular] -> L-Arginine [cytosol] + H+ [cytosol]

83. chlorideion transport out via diffusion (rxn10473_c)
   Cl- [extracellular] -> Cl- [cytosol]

84. L-lysine reversible transport via proton symport (rxn09674_c)
   L-Lysine [extracellular] + H+ [extracellular] -> L-Lysine [cytosol] + H+ [cytosol]

85. L-valine transport in via proton symport (rxn05669_c)
   H+ [extracellular] + L-Valine [extracellular] -> H+ [cytosol] + L-Valine [cytosol]

86. Transport of putrescine, extracellular (rxn05687_c)
   H+ [extracellular] + Putrescine [extracellular] -> H+ [cytosol] + Putrescine [cytosol]

87. Dephospho-CoA transporter (rxn13781_c)
   2 H+ [extracellular] + Dephospho-CoA [extracellular] -> 2 H+ [cytosol] + Dephospho-CoA [cytosol]

88. Heme transport via ABC system (rxn05148_c)
   H2O [cytosol] + ATP [cytosol] + Heme [extracellular] -> ADP [cytosol] + Phosphate [cytosol] + Heme [cytosol] + H+ [cytosol]

89. NADP transporter (rxn13360_c)
   NADP [extracellular] -> NADP [cytosol]

90. calcium transport in/out via proton antiporter (rxn05514_c), EC 2.A.19.-.-
   Ca2+ [extracellular] + H+ [cytosol] -> Ca2+ [cytosol] + H+ [extracellular]

91. Copper transport via ABC system (rxn10481_c)
   H2O [cytosol] + ATP [cytosol] + Cu2+ [extracellular] -> ADP [cytosol] + Phosphate [cytosol] + Cu2+ [cytosol] + H+ [cytosol]
   Genes: 52242_._7_._peg_._1612 or 52242_._7_._peg_._288 or 52242_._7_._peg_._301 or 52242_._7_._peg_._921

92. Copper-transporting ATPase (rxn05528_c), EC 3.6.3.-, 3.6.3.4, 3.A.3.-.-
   H2O [cytosol] + ATP [cytosol] + Cu2+ [cytosol] -> ADP [cytosol] + Phosphate [cytosol] + Cu2+ [extracellular] + H+ [cytosol]
   Genes: 52242_._7_._peg_._1612 or 52242_._7_._peg_._288 or 52242_._7_._peg_._301 or 52242_._7_._peg_._921

93. Mg2+-importing ATPase (rxn10571_c), EC 3.6.3.2, 7.2.2.m
   H2O [cytosol] + ATP [cytosol] + Mg [extracellular] -> ADP [cytosol] + Phosphate [cytosol] + H+ [cytosol] + Mg [cytosol]

94. magnesium transport in/out via permease (no H+) (rxn05616_c), EC 1.A.35.-.-
   Mg [cytosol] <-> Mg [extracellular]
   Genes: 52242_._7_._peg_._350

Genes: 52242_._7_._peg_._561, 52242_._7_._peg_._783, 52242_._7_._peg_._785, 52242_._7_._peg_._1612, 52242_._7_._peg_._288, 52242_._7_._peg_._301, 52242_._7_._peg_._921, 52242_._7_._peg_._1378, 52242_._7_._peg_._2083, 52242_._7_._peg_._481, 52242_._7_._peg_._643, 52242_._7_._peg_._483, 52242_._7_._peg_._641, 52242_._7_._peg_._480, 52242_._7_._peg_._642, 52242_._7_._peg_._1073, 52242_._7_._peg_._1074, 52242_._7_._peg_._1150, 52242_._7_._peg_._1781, 52242_._7_._peg_._2135, 52242_._7_._peg_._484, 52242_._7_._peg_._485, 52242_._7_._peg_._500, 52242_._7_._peg_._501, 52242_._7_._peg_._90, 52242_._7_._peg_._91, 52242_._7_._peg_._12, 52242_._7_._peg_._2039, 52242_._7_._peg_._355, 52242_._7_._peg_._353, 52242_._7_._peg_._915, 52242_._7_._peg_._1509, 52242_._7_._peg_._1510, 52242_._7_._peg_._1506, 52242_._7_._peg_._1507, 52242_._7_._peg_._1508, 52242_._7_._peg_._562, 52242_._7_._peg_._2042, 52242_._7_._peg_._1542, 52242_._7_._peg_._1334, 52242_._7_._peg_._1342, 52242_._7_._peg_._1953, 52242_._7_._peg_._857, 52242_._7_._peg_._1763, 52242_._7_._peg_._1764, 52242_._7_._peg_._1765, 52242_._7_._peg_._2109, 52242_._7_._peg_._350, 52242_._7_._peg_._2129, 52242_._7_._peg_._2133, 52242_._7_._peg_._1183, 52242_._7_._peg_._1200, 52242_._7_._peg_._1568, 52242_._7_._peg_._897, 52242_._7_._peg_._898, 52242_._7_._peg_._1237, 52242_._7_._peg_._1827, 52242_._7_._peg_._1833, 52242_._7_._peg_._1834, 52242_._7_._peg_._1835, 52242_._7_._peg_._763, 52242_._7_._peg_._768, 52242_._7_._peg_._760